Reactions with no subsystem in an organism or community that the file does not name
Subsystem of GSMM_BcAH187_C3 (1) (jplfaria/play), a genome-scale metabolic model of an organism or community that the file does not name. It holds 23 reactions and 22 genes.

1. 4 carboxymuconolactone decarboxylase (CMLDC), EC 4.1.1.44
   4-Carboxymuconolactone → CO2 + H+ + 5-Oxo-4,5-dihydrofuran-2-acetate  (cytosol)

2. Cysteine transaminase irreversible (CYSTAi), EC 2.6.1.3
   L-Glutamate + Mercaptopyruvate → 2-Oxoglutarate + L-Cysteine  (cytosol)
   Genes: G_WP_000964408_1

3. SCYSSL (SCYSSL_1)
   2 Reduced glutathione + S-Sulfo-L-cysteine ⇌ L-Cysteine + Oxidized glutathione + H+ + Sulfite  (cytosol)

4. O succinylhomoserine lyase  L cysteine (SHSL1_1)
   L-Cysteine + O-Succinyl-L-homoserine → H+ + Succinate + L Cystathionine  (cytosol)
   Genes: G_WP_000103877_1

5. Cystathionine g lyase (CYSTGL_1)
   H2O + L Cystathionine → 2-Oxobutanoate + L-Cysteine + Ammonium  (cytosol)
   Genes: G_WP_001201909_1

6. Biomass reaction (Growth)
   0.0002165 10-Formyltetrahydrofolate + 0.498716 L-Alanine + 0.0002165 S-Adenosyl-L-methionine + 0.28717 L-Arginine + 0.234029 L-Asparagine + 0.234029 L-Aspartate + 52.5472 ATP + 0.00505328 Calcium + 0.00505328 Chloride + 0.00055921 Coenzyme A + 9.70851e-05 Co2+ + 0.129616 CTP + 0.000688333 Cu2+ + 0.0889105 L-Cysteine + 0.0254033 DATP + 0.0262295 DCTP + 0.0262295 DGTP + 0.0254033 DTTP + 0.0002165 Flavin adenine dinucleotide oxidized + 0.00651927 Fe2+ + 0.00758041 Fe3+ + 0.255489 L-Glutamine + 0.255489 L-Glutamate + 0.59478 Glycine + 0.000970851 Glycerol teichoic acid n45 unlinked unsubstituted + 0.000970851 Glycerol teichoic acid n45 unlinked D ala substituted + 0.000970851 Glycerol teichoic acid n45 unlinked glucose substituted + 0.208826 GTP + 47.1848 H2O + 0.0919765 L-Histidine + 0.28206 L-Isoleucine + 0.189503 Potassium + 0.437399 L-Leucine + 4.85426e-05 Lipoteichoic acid n24 linked glucose substituted + 4.85426e-05 Lipoteichoic acid n24 linked N acetyl D glucosamine + 4.85426e-05 Lipoteichoic acid n24 linked D alanine substituted + 4.85426e-05 Lipoteichoic acid n24 linked unsubstituted + 0.333158 L-Lysine + 0.149206 L-Methionine + 0.00842213 Magnesium + 0.0002165 5,10-Methylenetetrahydrofolate + 0.000670858 Mn2+ + 9.70851e-05 Menaquinol 8 + 0.00177763 Nicotinamide adenine dinucleotide + 0.00043397 Nicotinamide adenine dinucleotide phosphate + 0.00970851 Peptidoglycan subunit of Bacillus subtilis + 0.179865 L-Phenylalanine + 0.214611 L-Proline + 0.0002165 Pyridoxal 5'-phosphate + 0.0002165 Riboflavin + 0.209502 L-Serine + 0.00421155 Sulfate + 0.0002165 5,6,7,8-Tetrahydrofolate + 0.0002165 Thiamine diphosphate + 0.246292 L-Threonine + 0.0551861 L-Tryptophan + 0.133876 L-Tyrosine + 0.139904 UTP + 0.410827 L-Valine + 0.00033106 Zinc → 52.3774 ADP + 52.3774 H+ + 52.3732 Phosphate + 0.751345 Diphosphate  (cytosol)

7. Cystathionine b lyase (CYSTL_1)
   H2O + L Cystathionine → L-Homocysteine + Ammonium + Pyruvate  (cytosol)
   Genes: G_WP_000122291_1

8. Cystathionine b synthase (CYSTS_2)
   L-Homocysteine + L-Serine → H2O + L Cystathionine  (cytosol)
   Genes: G_WP_001103857_1

9. 3 hydroxyacyl CoA dehydratase  3 hydroxydodecanoyl CoA (ECOAH5_2)
   (S)-3-Hydroxydodecanoyl-CoA ⇌ H2O + Trans Dodec 2 enoyl CoA  (cytosol)
   Genes: G_WP_000911295_1 or G_WP_000939790_1

10. NAD(P)H-flavin oxidoreductase (FLDO), EC 1.5.1.39
   Reduced FMN + Nicotinamide adenine dinucleotide phosphate → FMN + H+ + Nicotinamide adenine dinucleotide phosphate - reduced  (cytosol)
   Genes: G_WP_000780354_1

11. Glutathione peroxidase (GTHPe_1)
   Oxidized glutathione + 2 H2O ⇌ 2 Reduced glutathione + Hydrogen peroxide  (extracellular space)
   Genes: G_WP_000158181_1

12. 3 hydroxyacyl CoA dehydrogenase  acetoacetyl CoA (HACD1_2)
   Acetoacetyl-CoA + H+ + Nicotinamide adenine dinucleotide - reduced ⇌ Nicotinamide adenine dinucleotide + S 3 Hydroxybutyryl CoA  (cytosol)
   Genes: G_WP_000486345_1 or G_WP_000538851_1

13. 3 hydroxyacyl CoA dehydratase  3 hydroxybutanoyl CoA (ECOAH1_2)
   S 3 Hydroxybutyryl CoA ⇌ Crotonoyl-CoA + H2O  (cytosol)
   Genes: G_WP_000911295_1 or G_WP_000939790_1

14. IMP cyclohydrolase (ICH), EC 3.5.4.10
   5-Formamido-1-(5-phospho-D-ribosyl)imidazole-4-carboxamide → H2O + IMP  (cytosol)
   Genes: G_WP_000813481_1

15. Acetohydroxy acid isomeroreductase (KARA1i), EC 1.1.1.86
   (S)-2-Acetolactate + H+ + Nicotinamide adenine dinucleotide phosphate - reduced → (R)-2,3-Dihydroxy-3-methylbutanoate + Nicotinamide adenine dinucleotide phosphate  (cytosol)
   Genes: G_WP_000861157_1 or G_WP_001151717_1

16. 3-ketoacyl-CoA thiolase (KAT6), EC 2.3.1.9
   3-Oxotetradecanoyl-CoA + Coenzyme A → Acetyl-CoA + Dodecanoyl-CoA (n-C12:0CoA)  (cytosol)

17. Hydroxymethylglutaryl CoA synthase (ir) (HMGCOASi), EC 2.3.3.10
   Acetoacetyl-CoA + Acetyl-CoA + H2O → Coenzyme A + H+ + Hydroxymethylglutaryl CoA C27H39N7O20P3S  (cytosol)

18. Methylmalonate semialdehyde dehydrogenase (MMSAD1_1)
   Coenzyme A + Nicotinamide adenine dinucleotide + 2R 2 Methyl 3 oxopropanoate → CO2 + Nicotinamide adenine dinucleotide - reduced + Propanoyl-CoA  (cytosol)
   Genes: G_WP_000633358_1

19. Nicotinate phosphoribosyltransferase (NCTPPRT)
   Nicotinate D-ribonucleotide + Diphosphate ⇌ H+ + Nicotinate + 5-Phospho-alpha-D-ribose 1-diphosphate  (cytosol)
   Genes: G_WP_000222889_1

20. Nitrogenase (NIT1b_1)
   16 ATP + 16 H2O + 4 Ferredoxin (reduced form 4:2) + Nitrogen → 16 ADP + 6 H+ + H2 + 2 Ammonium + 16 Phosphate + 4 Ferredoxin (oxidized form 4:2)  (cytosol)
   Genes: G_WP_000516114_1 or G_WP_000957502_1

21. NADH oxidase (NOX), EC 1.6.3.3
   H+ + Nicotinamide adenine dinucleotide - reduced + O2 → Hydrogen peroxide + Nicotinamide adenine dinucleotide  (cytosol)
   Genes: G_WP_001000596_1

22. Phosphoglycerate kinase (PGK_1)
   3-Phospho-D-glyceroyl phosphate + ADP ⇌ 3-Phospho-D-glycerate + ATP  (cytosol)
   Genes: G_WP_001036343_1

23. Phosphoglycerate mutase (PGM_1), EC 5.4.2.12
   3-Phospho-D-glycerate ⇌ D-Glycerate 2-phosphate  (cytosol)
   Genes: G_WP_001231150_1 or G_WP_001998138_1

Genes: G_WP_000964408_1, G_WP_001201909_1, G_WP_000122291_1, G_WP_001103857_1, G_WP_000911295_1, G_WP_000939790_1, G_WP_000780354_1, G_WP_000158181_1, G_WP_000486345_1, G_WP_000538851_1, G_WP_000813481_1, G_WP_000861157_1, G_WP_001151717_1, G_WP_000633358_1, G_WP_000222889_1, G_WP_000516114_1, G_WP_000957502_1, G_WP_001000596_1, G_WP_001036343_1, G_WP_001231150_1, G_WP_001998138_1, G_WP_000103877_1